Monobactam biosynthesis - Roseateles sp. MS654
KEGG pathway roj00261
Organism: Roseateles sp. MS654 (Prokaryotes > Bacteria > Betaproteobacteria > Roseateles)
Genes are placed on KEGG's reference pathway by orthology. The organism may not use every step.
Only part of this genome's gene assignments is listed here.
Class: Metabolism > Biosynthesis of other secondary metabolites

Reactions:
* Sulfate => Adenylyl sulfate. ATP + Sulfate <=> Diphosphate + Adenylyl sulfate (R00529, EC 2.7.7.4). Catalysed by sulfate adenylyltransferase subunit 2: cysD (ACO228_11480).
* (2S,4S)-4-Hydroxy-2,3,4,5-tetrahydrodipicolinate => 2,3,4,5-Tetrahydrodipicolinate. 2,3,4,5-Tetrahydrodipicolinate + NAD+ + H2O <=> (2S,4S)-4-Hydroxy-2,3,4,5-tetrahydrodipicolinate + NADH + H+ (R04198, EC 1.17.1.8). Catalysed by 4-hydroxy-tetrahydrodipicolinate reductase: dapB (ACO228_21095).
* (2S,4S)-4-Hydroxy-2,3,4,5-tetrahydrodipicolinate => 2,3,4,5-Tetrahydrodipicolinate. 2,3,4,5-Tetrahydrodipicolinate + NADP+ + H2O <=> (2S,4S)-4-Hydroxy-2,3,4,5-tetrahydrodipicolinate + NADPH + H+ (R04199, EC 1.17.1.8). Catalysed by 4-hydroxy-tetrahydrodipicolinate reductase: dapB.

Other genes on the map:
* asd (ACO228_04075): aspartate-semialdehyde dehydrogenase [K00133; EC 1.2.1.11]
